One subsystem of Latilactobacillus_curvatus_ELA204098_testmultiplegenomes (TheMEMOLab/SalmonMicrobialGenomeAtlas_SMGA), a genome-scale metabolic model of Latilactobacillus curvatus: 9 reactions and 7 genes.

1. Acetyl-L,L-diaminopimelate aminotransferase
   2-Oxoglutarate + N6-Acetyl-LL-2,6-diaminoheptanedioate ⇌ N Acetyl L 2 amino 6 oxopimelate + L-glutamate  (cytosol)

2. N-acetyl-L,L-diaminopimelate deacetylase irreversible
   H2O + N6-Acetyl-LL-2,6-diaminoheptanedioate → LL-2,6-Diaminoheptanedioate + Acetate  (cytosol)
   Genes: Latilactobacillus_curvatus_ELA204098__testmultiplegenomes.RAST.CDS.1753

3. diaminopimelate epimerase, EC 5.1.1.7
   LL-2,6-Diaminoheptanedioate ⇌ meso-2,6-Diaminoheptanedioate  (cytosol)
   Genes: Latilactobacillus_curvatus_ELA204098__testmultiplegenomes.RAST.CDS.1758

4. diaminopimelate decarboxylase, EC 4.1.1.20
   meso-2,6-Diaminoheptanedioate + H+ → CO2 + L-lysine  (cytosol)
   Genes: Latilactobacillus_curvatus_ELA204098__testmultiplegenomes.RAST.CDS.1755

5. dihydrodipicolinate synthase
   L-Aspartate 4-semialdehyde + Pyruvate → 2,3-Dihydrodipicolinate + 2 H2O + H+  (cytosol)
   Genes: Latilactobacillus_curvatus_ELA204098__testmultiplegenomes.RAST.CDS.1752

6. dihydrodipicolinate reductase (NADPH), EC 1.3.1.26
   2,3-Dihydrodipicolinate + H+ + NADPH → NADP+ + 2,3,4,5-Tetrahydrodipicolinate  (cytosol)
   Genes: Latilactobacillus_curvatus_ELA204098__testmultiplegenomes.RAST.CDS.1751

7. 2,3,4,5-Tetrahydrodipicolinate:NAD+ oxidoreductase
   NAD+ + 2,3,4,5-Tetrahydrodipicolinate ⇌ 2,3-Dihydrodipicolinate + H+ + NADH  (cytosol)
   Genes: Latilactobacillus_curvatus_ELA204098__testmultiplegenomes.RAST.CDS.1751

8. L-2-Amino-6-oxopimelate conversion to 2,3,4,5-Tetrahydrodipicolinate (spontaneous)
   L-2-Amino-6-oxopimelate → H2O + H+ + 2,3,4,5-Tetrahydrodipicolinate  (cytosol)

9. succinyl-diaminopimelate desuccinylase, EC 3.5.1.18
   H2O + N-Succinyl-LL-2,6-diaminoheptanedioate → LL-2,6-Diaminoheptanedioate + Succinate  (cytosol)
   Genes: Latilactobacillus_curvatus_ELA204098__testmultiplegenomes.RAST.CDS.249 or Latilactobacillus_curvatus_ELA204098__testmultiplegenomes.RAST.CDS.250

Genes: Latilactobacillus_curvatus_ELA204098__testmultiplegenomes.RAST.CDS.1753, Latilactobacillus_curvatus_ELA204098__testmultiplegenomes.RAST.CDS.1755, Latilactobacillus_curvatus_ELA204098__testmultiplegenomes.RAST.CDS.1758, Latilactobacillus_curvatus_ELA204098__testmultiplegenomes.RAST.CDS.1751, Latilactobacillus_curvatus_ELA204098__testmultiplegenomes.RAST.CDS.1752, Latilactobacillus_curvatus_ELA204098__testmultiplegenomes.RAST.CDS.249, Latilactobacillus_curvatus_ELA204098__testmultiplegenomes.RAST.CDS.250

Subsystem: Lysine metabolism